RNA polymerase - Geobacillus sp. LC300
KEGG pathway gel03020
Organism: Geobacillus sp. LC300 (Prokaryotes > Bacteria > Bacilli > Geobacillus)
The steps and any description are KEGG's general ones. This genome's genes are matched to them by orthology.
Only part of this genome's gene assignments is listed here.
Class: Genetic Information Processing > Transcription

Genes:
- IB49_10965: DNA-directed RNA polymerase subunit alpha [K03040; EC 2.7.7.6]
- IB49_10785: DNA-directed RNA polymerase subunit beta [K03043; EC 2.7.7.6]
- IB49_10790: DNA-directed RNA polymerase subunit beta' [K03046; EC 2.7.7.6]
- IB49_09505: DNA-directed RNA polymerase subunit delta [K03048]
- IB49_16070: DNA-directed RNA polymerase subunit omega [K03060; EC 2.7.7.6]
